Pathway: Butanoate metabolism - Mycobacterium canettii CIPT 140060008
KEGG pathway mcq00650
Organism: Mycobacterium canettii CIPT 140060008 (Prokaryotes > Bacteria > Actinomycetota > Mycobacterium)
The steps and any description are KEGG's general ones. This genome's genes are matched to them by orthology.
Class: Metabolism > Carbohydrate metabolism

GABA (gamma-Aminobutyrate) shunt (module M00027, complete in this genome):
1) L-Glutamate => 4-Aminobutanoate. L-Glutamate <=> 4-Aminobutanoate + CO2 (R00261, EC 4.1.1.15). Catalysed by glutamate decarboxylase: gadB (BN44_80107).
2) 4-Aminobutanoate <=> Succinate semialdehyde. 4-Aminobutanoate + 2-Oxoglutarate <=> Succinate semialdehyde + L-Glutamate (R01648, EC 2.6.1.19). Catalysed by 4-aminobutyrate aminotransferase / (S)-3-amino-2-methylpropionate transaminase / 5-aminovalerate transaminase: gabT (BN44_60050).
3) Succinate semialdehyde => Succinate. Succinate semialdehyde + NAD+ + H2O <=> Succinate + NADH + H+ (R00713, EC 1.2.1.16). Catalysed by succinate-semialdehyde dehydrogenase / glutarate-semialdehyde dehydrogenase: gabD (BN44_10269), gabD (BN44_20305). Alternatively: Succinate semialdehyde + NADP+ + H2O <=> Succinate + NADPH + H+ (R00714, EC 1.2.1.16, 1.2.1.79). Catalysed by succinate-semialdehyde dehydrogenase / glutarate-semialdehyde dehydrogenase: gabD.

Further reactions:
  Acetyl-CoA <=> Acetoacetyl-CoA. 2 Acetyl-CoA <=> CoA + Acetoacetyl-CoA (R00238, EC 2.3.1.9). Catalysed by acetyl-CoA C-acetyltransferase: fadA (BN44_10280), fadA (BN44_10940), BN44_11000, ltp (BN44_110011), fadA (BN44_11190), fadA (BN44_11488), BN44_40130.
  Acetoacetate <=> Acetoacetyl-CoA. Succinyl-CoA + Acetoacetate <=> Succinate + Acetoacetyl-CoA (R00410, EC 2.8.3.5). Catalysed by 3-oxoacid CoA-transferase subunit A: scoA (BN44_50496); 3-oxoacid CoA-transferase subunit B: scoB (BN44_50495).
  Succinate <=> Fumarate. Quinone + Succinate <=> Hydroquinone + Fumarate (R02164, EC 1.3.5.1). Catalysed by succinate dehydrogenase flavoprotein subunit: BN44_10285, sdhA (BN44_70114); succinate dehydrogenase iron-sulfur subunit: BN44_10284, sdhB (BN44_70115); succinate dehydrogenase cytochrome b subunit: sdhC (BN44_70112); succinate dehydrogenase membrane anchor subunit: sdhD (BN44_70113); succinate dehydrogenase flavoprotein subunit: frdA (BN44_20116); succinate dehydrogenase iron-sulfur subunit: frdB (BN44_20117); succinate dehydrogenase subunit C: frdC (BN44_20118); succinate dehydrogenase subunit D: frdD (BN44_20119).
  Pyruvate => (S)-2-Acetolactate. (S)-2-Acetolactate + CO2 <=> 2 Pyruvate (R00226, EC 2.2.1.6). Catalysed by acetolactate synthase I/II/III large subunit: ilvB (BN44_60490), BN44_80146, ilvX (BN44_90003); acetolactate synthase I/III small subunit: ilvH (BN44_60489).
  Pyruvate => Acetyl-CoA. 2 Reduced ferredoxin + Acetyl-CoA + CO2 + 2 H+ <=> 2 Oxidized ferredoxin + Pyruvate + CoA (R01196, EC 1.2.7.11). Catalysed by 2-oxoglutarate/2-oxoacid ferredoxin oxidoreductase subunit alpha: BN44_50438; 2-oxoglutarate/2-oxoacid ferredoxin oxidoreductase subunit beta: BN44_50437.
  Butanal => Butanoyl-CoA. Butanal + CoA + NAD+ <=> Butanoyl-CoA + NADH + H+ (R01172, EC 1.2.1.10). Catalysed by acetaldehyde dehydrogenase: hsaG (BN44_110027).
  Crotonoyl-CoA <=> (S)-3-Hydroxybutanoyl-CoA. (S)-3-Hydroxybutanoyl-CoA <=> Crotonoyl-CoA + H2O (R03026, EC 4.2.1.17). Catalysed by enoyl-CoA hydratase: echA (BN44_11186), echA (BN44_20026), echA (BN44_50472), echA (BN44_60535); 3-hydroxyacyl-CoA dehydrogenase / enoyl-CoA hydratase / 3-hydroxybutyryl-CoA epimerase: fadB (BN44_10941).
  (S)-3-Hydroxybutanoyl-CoA <=> Acetoacetyl-CoA. (S)-3-Hydroxybutanoyl-CoA + NAD+ <=> Acetoacetyl-CoA + NADH + H+ (R01975, EC 1.1.1.35). Catalysed by 3-hydroxyacyl-CoA dehydrogenase / enoyl-CoA hydratase / 3-hydroxybutyryl-CoA epimerase: fadB.
  (S)-3-Hydroxybutanoyl-CoA <=> Acetoacetyl-CoA. (S)-3-Hydroxybutanoyl-CoA + NADP+ <=> Acetoacetyl-CoA + NADPH + H+ (R01976, EC 1.1.1.157). Catalysed by 3-hydroxybutyryl-CoA dehydrogenase: fadB (BN44_10518), fadB (BN44_20286).
  (S)-3-Hydroxybutanoyl-CoA <=> (R)-3-Hydroxybutanoyl-CoA (R03276, EC 5.1.2.3). Catalysed by 3-hydroxyacyl-CoA dehydrogenase / enoyl-CoA hydratase / 3-hydroxybutyryl-CoA epimerase: fadB.

Compounds on the reference map, across all species:
Pyruvate; Acetyl-CoA; L-Glutamate; 2-Oxoglutarate; Succinate; Succinyl-CoA; Fumarate; Methanol; Butanoyl-CoA; Acetoacetate; Acetone; Succinate semialdehyde; Butanoic acid; Acetoacetyl-CoA; 4-Aminobutanoate; (S)-3-Hydroxy-3-methylglutaryl-CoA; (R)-Malate; Diacetyl; (R)-Acetoin; Crotonoyl-CoA; 4-Hydroxybutanoic acid; (R)-3-Hydroxybutanoate; (S)-3-Hydroxybutanoyl-CoA; Maleic acid; Butanal; (S)-Acetoin; Propan-2-ol; Vinylacetyl-CoA; Glutaconyl-1-CoA; Butanoylphosphate; 2-Hydroxyglutarate; (R,R)-Butane-2,3-diol; (S,S)-Butane-2,3-diol; 2-Hydroxyglutaryl-CoA; (R)-3-Hydroxybutanoyl-CoA; (R)-3-((R)-3-Hydroxybutanoyloxy)butanoate; (S)-2-Acetolactate; 1-Butanol; Poly-beta-hydroxybutyrate; 3-Butynoate; 3-Butyn-1-al; 3-Butyn-1-ol; 4-Hydroxybutyryl-CoA; Methyl acetate; meso-2,3-Butanediol; Propane; Butane

Modules complete in this genome:
  GABA (gamma-Aminobutyrate) shunt (M00027)

Related pathways:
  Glycolysis / Gluconeogenesis; Citrate cycle (TCA cycle); Alanine, aspartate and glutamate metabolism; Arginine and proline metabolism; Pyruvate metabolism; Vitamin B6 metabolism
